Taurine and hypotaurine metabolism in an organism or community that the file does not name
Subsystem of zebraGEM2_model (sysbiolux/IDARE-QuickStart), a genome-scale metabolic model of an organism or community that the file does not name. It holds 4 reactions and 4 genes.
The model file names no subsystems; reactions are grouped by the subsystem or pathway that their identifiers have in BiGG, VMH, KEGG or MetaCyc, so a group may be only a fragment of its pathway.

- L-Cysteine + O2 -> 3-Sulfino-L-alanine in the cytoplasm. L-Cysteine:oxygen oxidoreductase [cytosol] (EC 1.13.11.20), encoded by cdo1.
- 3-Sulfino-L-alanine -> CO2 + Hyptaur c in the cytoplasm. 3-Sulfino-L-alanine carboxy-lyase [plasma membrane] (EC 4.1.1.29), encoded by gad1b or csad or gad2.
- O2 + 2 Hyptaur c -> 2 Taurine in the cytoplasm. Hypotaurine oxidase [cytosol], no gene assigned.
- L-Cysteate -> CO2 + Taurine in the cytoplasm. 3-Sulfo-L-alanine carboxy-lyase (taurine-forming) [plasma membrane] (EC 4.1.1.15, 4.1.1.29), encoded by gad1b or csad or gad2.